Path2Models BMID000000142325: Ubiquinone and other terpenoid-quinone biosynthesis
Organism: Listeria monocytogenes serotype 4a (strain M7)
13 reactions and 10 genes.
The model assigns no subsystems; reactions are grouped by the KEGG pathway of their KEGG reaction, so a group may be only a fragment of its pathway. Arrows are two-way because the pipeline did not curate directions.

1. 4-(2-carboxyphenyl)-4-oxobutanoyl-CoA dehydratase (cyclizing) (MNXR32993_i), EC 4.1.3.36
   H2O + 1,4-dihydroxy-2-naphthoyl-CoA(4-) ⇌ H(+) + 4-(2'-carboxyphenyl)-4-oxobutyryl-CoA  (intracellular)
   Genes: LMM7_1762

2. O-Succinylbenzoate:CoA ligase (AMP-forming) (MNXR33936_i), EC 6.2.1.26
   diphosphate(3-) + AMP + 4-(2'-carboxyphenyl)-4-oxobutyryl-CoA ⇌ CoA + 2-succinatobenzoate + ATP  (intracellular)
   Genes: LMM7_1761

3. (1R,6R)-6-hydroxy-2-succinylcyclohexa-2,4-diene-1-carboxylate hydrolyase (2-succinylbenzoate-forming) (MNXR4945_i), EC 4.2.1.113
   2-succinatobenzoate + H2O ⇌ (1R,6R)-2-(3-carboxylatopropanoyl)-6-hydroxycyclohexa-2,4-diene-1-carboxylate  (intracellular)
   Genes: LMM7_2562

4. 2-succinyl-6-hydroxy-2,4-cyclohexadiene-1-carboxylate synthase (MNXR57288_i), EC 4.2.99.20
   (1R,6R)-2-(3-carboxylatopropanoyl)-6-hydroxycyclohexa-2,4-diene-1-carboxylate + pyruvate ⇌ 2-succinyl-5-enolpyruvyl-6-hydroxy-3-cyclohexene-1-carboxylate  (intracellular)
   Genes: LMM7_1763

5. 2-succinyl-5-enolpyruvyl-6-hydroxy-3-cyclohexene-1-carboxylate synthase (MNXR57284_i), EC 2.2.1.9
   H(+) + 2-oxoglutarate + isochorismate(2-) ⇌ CO(2) + 2-succinyl-5-enolpyruvyl-6-hydroxy-3-cyclohexene-1-carboxylate  (intracellular)
   Genes: LMM7_1764

6. all-trans-polyprenyl diphosphate:1,4-dihydroxy-2-naphthoate polyprenyltransferase (MNXR59899_i), EC 2.5.1.74
   1,4-dihydroxy-2-naphthoate + all-trans-Octaprenyl diphosphate ⇌ diphosphate(3-) + CO(2) + 2-Demethylmenaquinone  (intracellular)
   Genes: LMM7_1766

7. S-adenosyl-L-methione:demethylmenaquinone methyltransferase (MNXR59755_i), EC 2.1.1.163
   H(+) + S-adenosyl-L-homocysteine + Menaquinone ⇌ S-adenosyl-L-methionine + 2-Demethylmenaquinone  (intracellular)
   Genes: LMM7_2024

8. R06859 (MNXR60302_i), EC 2.1.1.163
   H(+) + Phylloquinone + S-adenosyl-L-homocysteine ⇌ S-adenosyl-L-methionine + demethylphylloquinone  (intracellular)
   Genes: LMM7_2024

9. R06858 (MNXR60301_i), EC 2.5.1.-
   1,4-dihydroxy-2-naphthoate + Phytyl diphosphate ⇌ diphosphate(3-) + CO(2) + demethylphylloquinone  (intracellular)
   Genes: LMM7_1766

10. R08774 (MNXR60917_i), EC 2.1.1.201
   S-adenosyl-L-homocysteine + 2-Polyprenyl-3-methyl-6-methoxy-1,4-benzoquinone ⇌ S-adenosyl-L-methionine + 2-Polyprenyl-6-methoxy-1,4-benzoquinone  (intracellular)
   Genes: LMM7_2024

11. methyltransferase (MNXR56039_i), EC 2.1.1.163, 2.1.1.201
   H(+) + S-adenosyl-L-homocysteine + 2-Octaprenyl-3-methyl-6-methoxy-1,4-benzoquinone ⇌ S-adenosyl-L-methionine + 6-methoxy-2-octaprenyl-1,4-benzoquinone  (intracellular)
   Genes: LMM7_2024

12. chorismate hydroxymutase (MNXR3070_i), EC 5.4.4.2, 5.4.99.6
   chorismate(2-) ⇌ isochorismate(2-)  (intracellular)
   Genes: LMM7_1765

13. L-tyrosine:2-oxoglutarate aminotransferase (MNXR32524_i), EC 2.6.1.1, 2.6.1.5, 2.6.1.57, 2.6.1.9
   2-oxoglutarate + L-tyrosine zwitterion ⇌ 3-(4-hydroxyphenyl)pyruvate + L-glutamate  (intracellular)
   Genes: LMM7_1990 or LMM7_2018

Genes: LMM7_1763, LMM7_1762, LMM7_1761, LMM7_2562, LMM7_1764, LMM7_1765, LMM7_2024, LMM7_1766, LMM7_1990, LMM7_2018